A KEGG organism pathway
Organism: Sinorhizobium meliloti Rm41 (Prokaryotes > Bacteria > Alphaproteobacteria > Sinorhizobium)
Derived from the reference map by orthology, which does not show that the pathway is active here.

[Genes]
* lacZ (BN406_05132): Beta-galactosidase [K01190; EC 3.2.1.23]
* hexA (BN406_05831): beta-N-acetylhexosaminidase [K12373; EC 3.2.1.52]
* bmnA (BN406_01653): putative BETA-mannosidase protein [K01192; EC 3.2.1.25]

Name of this pathway: Other glycan degradation - Sinorhizobium meliloti Rm41
KEGG pathway smi00511
Class: Metabolism > Glycan biosynthesis and metabolism
